Secondary Metabolites: Enterobacterial Common Antigen Biosynthesis (SMP0449774)

Organism: Pseudomonas alcaliphila 34
Category: Metabolite Pathway / Metabolic
Propagated by homology from SMP0000975

Summary:
The biosynthesis of a enterobacterial common antigen can begin with a di-trans,octa-cis-undecaprenyl phosphate interacts with a Uridine diphosphate-N-acetylglucosamine through undecaprenyl-phosphate α-N-acetylglucosaminyl transferase resulting in a N-acetyl-α-D-glucosaminyl-diphospho-ditrans,octacis-undecaprenol and a Uridine 5'-monophosphate. The N-acetyl-α-D-glucosaminyl-diphospho-ditrans,octacis-undecaprenol then reacts with an UDP-ManNAcA from the Amino sugar and nucleotide sugar metabolism pathway. This reaction is metabolized by a UDP-N-acetyl-D-mannosaminuronic acid transferase resulting in a uridine 5' diphosphate, a hydrogen ion and a Undecaprenyl N-acetyl-glucosaminyl-N-acetyl-mannosaminuronate-4-acetamido-4,6-dideoxy-D-galactose pyrophosphate. Glucose 1 phosphate can be metabolize by interacting with a hydrogen ion and a thymidine 5-triphosphate by either reacting with a dTDP-glucose pyrophosphorylase or a dTDP-glucose pyrophosphorylase 2 resulting in the release of a pyrophosphate and a dTDP-D-glucose. The latter compound is then dehydrated through an dTDP-glucose 4,6-dehydratase 2 resulting in water and dTDP-4-dehydro-6-deoxy-D-glucose. The latter compound interacts with L-glutamic acid through a dTDP-4-dehydro-6-deoxy-D-glucose transaminase resulting in the release of oxoglutaric acid and dTDP-thomosamine. The latter compound interacts with acetyl-coa through a dTDP-fucosamine acetyltransferase resulting in a Coenzyme A, a hydrogen Ion and a TDP-Fuc4NAc. Undecaprenyl N-acetyl-glucosaminyl-N-acetyl-mannosaminuronate-4-acetamido-4,6-dideoxy-D-galactose pyrophosphate then interacts with a TDP--Fuc4NAc through a 4-acetamido-4,6-dideoxy-D-galactose transferase resulting in a hydrogen ion, a dTDP and a Undecaprenyl N-acetyl-glucosaminyl-N-acetyl-mannosaminuronate-4-acetamido-4,6-dideoxy-D-galactose pyrophosphate. This compound is then transported through a protein wzxE into the periplasmic space so that it can be incorporated into the outer membrane.